# De Novo Triacylglycerol Biosynthesis TG(i-20:0/i-13:0/i-19:0) (SMP0111210, PW112253)

Organism: Bos taurus
Category: Metabolic

## Summary
A triglyceride (TG, triacylglycerol, TAG, or triacylglyceride) is an ester derived from glycerol and three fatty acids. Triglycerides are the main constituents of body fat in humans and other animals, as well as vegetable fat. They are also present in the blood to enable the bidirectional transference of adipose fat and blood glucose from the liver, and are a major component of human skin oils (Wikipedia). De novo biosynthesis of triglycerides is also known as the phosphatidic acid pathway, and it is mainly associated with the liver and adipose tissue. All membrane-localized enzymes are coloured dark green in the image. First, dihydroxyacetone phosphate (or glycerone phosphate) from glycolysis is used by the cytosolic enzyme glycerol-3-phosphate dehydrogenase [NAD(+)] to synthesize sn-glycerol 3-phosphate. Second, the mitochondrial outer membrane enzyme glycerol-3-phosphate acyltransferase esterifies an acyl-group to the sn-1 position of sn-glycerol 3-phosphate to form 1-acyl-sn-glycerol 3-phosphate (lysophosphatidic acid or LPA). The next three steps are localized to the endoplasmic reticulum membrane. The enzyme 1-acyl-sn-glycerol-3-phosphate acyltransferase converts LPA into phosphatidic acid (1,2-diacyl-sn-glycerol 3-phosphate) by esterifying an acyl-group to the sn-2 position of the glycerol backbone. Next, magnesium-dependent phosphatidate phosphatase catalyzes the conversion of phosphatidic acid into diacylglycerol. Last, the enzyme diacylglycerol O-acyltransferase synthesizes triacylglycerol from diacylglycerol and a fatty acyl-CoA.

## Reactions
1. NADH + Dihydroxyacetone phosphate + Hydrogen Ion => NAD + Glycerol 3-phosphate; catalyst: Glycerol-3-phosphate dehydrogenase [NAD(+)], cytoplasmic (GPD1)
2. Isoeicosanoyl-CoA + Glycerol 3-phosphate => Coenzyme A + LPA(i-20:0/0:0); catalyst: Dihydroxyacetone phosphate acyltransferase (GNPAT)
3. Transport: LPA(i-20:0/0:0) [Mitochondrial Outer Membrane] => LPA(i-20:0/0:0) [Endoplasmic Reticulum Membrane]
4. LPA(i-20:0/0:0) + Isotridecanoyl-CoA => Coenzyme A + PA(i-20:0/i-13:0); catalyst: 1-acyl-sn-glycerol-3-phosphate acyltransferase alpha (AGPAT1)
5. PA(i-20:0/i-13:0) + Water => DG(i-20:0/i-13:0/0:0) + Phosphate; catalyst: Lipin 1 (LPIN1)
6. Isononadecanoyl-CoA + DG(i-20:0/i-13:0/0:0) => Coenzyme A + TG(i-20:0/i-13:0/i-19:0); catalyst: Diacylglycerol O-acyltransferase 1 (DGAT1)

## Linked pathways
Glycolysis via Dihydroxyacetone phosphate

## Proteins
Glycerol-3-phosphate dehydrogenase [NAD(+)], cytoplasmic (GPD1, Q5EA88); Dihydroxyacetone phosphate acyltransferase (GNPAT, A4IF87); Lipin 1 (LPIN1, E1BPE8); Diacylglycerol O-acyltransferase 1 (DGAT1, Q8MK44); 1-acyl-sn-glycerol-3-phosphate acyltransferase alpha (AGPAT1, Q95JH2)

## Metabolites
Coenzyme A; DG(i-20:0/i-13:0/0:0); Dihydroxyacetone phosphate; Glycerol 3-phosphate; Hydrogen Ion; Isoeicosanoyl-CoA; Isononadecanoyl-CoA; Isotridecanoyl-CoA; LPA(i-20:0/0:0); NAD; NADH; PA(i-20:0/i-13:0); Phosphate; TG(i-20:0/i-13:0/i-19:0); Water